Chlorocyclohexane and chlorobenzene degradation in Micavibrio aeruginosavorus (strain ARL-13)
Subsystem of Path2Models BMID000000140406, a genome-scale metabolic model of Micavibrio aeruginosavorus (strain ARL-13). It holds 6 reactions and 2 genes.
The model assigns no subsystems; reactions are grouped by the KEGG pathway of their KEGG reaction, so a group may be only a fragment of its pathway. Arrows are two-way because the pipeline did not curate directions.

1. 4-carboxymethylenebut-2-en-4-olide lactonohydrolase (MNXR60298_i), EC 3.1.1.45
   H2O + trans-dienelactone <=> H(+) + maleylacetate  (intracellular)
   Genes: MICA_18 or MetaCyc_GJBW_18_MONOMER

2. 4-Carboxymethylenebut-2-en-4-olide lactonohydrolase (MNXR10798_i), EC 3.1.1.45
   H2O + 4-carboxylatomethylenebut-2-en-4-olide <=> H(+) + maleylacetate  (intracellular)
   Genes: MICA_18 or MetaCyc_GJBW_18_MONOMER

3. 4-carboxymethylenebut-2-en-4-olide lactonohydrolase (MNXR60296_i), EC 3.1.1.45
   H2O + 2,5-dichloro-trans-dienelactone <=> H(+) + 2,5-dichloro-4-oxohex-2-enedioate(2-)  (intracellular)
   Genes: MICA_18

4. R05511 (MNXR16163_i), EC 3.1.1.45
   H2O + cis-2-chloro-4-carboxylatomethylenebut-2-en-1,4-olide <=> H(+) + 2-chloromaleylacetate  (intracellular)
   Genes: MICA_18

5. Protoanemonin lactonohydrolase (MNXR41907_i), EC 3.1.1.45
   H2O + protoanemonin <=> H(+) + cis-Acetylacrylate  (intracellular)
   Genes: MICA_18

6. 2,3,5-trichlorodienelactone lactonohydrolase (MNXR61046_i), EC 3.1.1.45
   H2O + 2,3,5-Trichlorodienelactone <=> H(+) + 2,3,5-trichloromaleylacetic acid  (intracellular)
   Genes: MICA_18